AGORA 1.03 Lactobacillus delbrueckii subsp. bulgaricus ATCC BAA-365: Reactions with no subsystem
Organism: Lactobacillus delbrueckii subsp. bulgaricus ATCC BAA-365
2 reactions and 8 genes.

reaction | equation | compartment | EC | gene rule | PMID
ATP synthase (four protons for one ATP) | ADP [cytosol] + 4 H+ [extracellular space] + phosphate [cytosol] -> ATP [cytosol] + H2O [cytosol] + 3 H+ [cytosol] | several | - | 321956.5.peg.567 and 321956.5.peg.568 and 321956.5.peg.569 and 321956.5.peg.570 and 321956.5.peg.571 and 321956.5.peg.572 and 321956.5.peg.573 and 321956.5.peg.574 | -
biomass525 | 0.0078094 acyl carrier protein + 0.092476 Peptidoglycan polymer (n subunits) + 0.50006 L-alanine + 0.0078094 S-Adenosyl-L-methionine + 0.28827 L-argininium(1+) + 0.23468 L-asparagine + 0.23468 L-aspartate(1-) + 40.1701 ATP + 0.0078094 calcium(2+) + 0.0078094 Chloride + 0.0078094 CoA + 0.0078094 Co2+ + 0.12988 CTP + 0.0078094 Cu2+ + 0.08898 L-cysteine + 0.011747 dATP + 0.011747 dCTP + 0.011747 dGTP + DNA replication + 0.011747 dTTP + 0.0078094 FAD + 0.0078094 Fe2+ + 0.0078094 Fe3+ + 0.25601 L-glutamine + 0.25601 L-glutamate(1-) + 0.5958 Glycine + 0.2091 GTP + 34.7965 H2O + 0.092623 L-histidine + 0.28255 L-isoleucine + 0.0078094 potassium + 0.43866 L-leucine + 0.33355 L-lysinium(1+) + 0.14934 L-methionine + 0.0078094 magnesium + 0.0078094 Mn2+ + 0.0078094 NAD+ + 0.0078094 NADP+ + 0.18056 L-phenylalanine + 0.21543 L-proline + Protein biosynthesis + 0.0078094 Pyridoxal 5-phosphate + 0.0078094 Riboflavin + RNA transcription + 0.2097 L-serine + 0.0078094 sulfate + 0.24665 L-threonine + 0.055157 L-tryptophan + 0.13425 L-tyrosine + 0.092476 Undecaprenyl diphosphate + 0.14027 UTP + 0.4116 L-valine + 0.0078094 Zinc -> 0.092476 Peptidoglycan polymer (n-1 subunits) + 40 ADP + 0.0078094 apoprotein + Produced biomass + 40 H+ + 39.9922 phosphate + 0.6024 Diphosphate | cytosol | - | - | -

Genes: 321956.5.peg.567, 321956.5.peg.568, 321956.5.peg.569, 321956.5.peg.570, 321956.5.peg.571, 321956.5.peg.572, 321956.5.peg.573, 321956.5.peg.574